Vitamin B6 metabolism in an organism or community that the file does not name
Subsystem of cmtKEGG (sysbiomics/Cordyceps_militaris-GEM), a genome-scale metabolic model of an organism or community that the file does not name. It holds 12 reactions and 8 genes.

reaction | equation | compartment | EC | gene rule | PMID
R01708: Pyridoxine:NADP+ 4-oxidoreductase | NADP+ + Pyridoxine ⇌ NADPH + H+ + Pyridoxal | system | 1.1.1.65 | CCM_02321 | -
R00174: ATP:pyridoxal 5'-phosphotransferase | ATP + Pyridoxal ⇌ ADP + Pyridoxal phosphate | system | 2.7.1.35 | CCM_05945 | -
R00277: Pyridoxamine-5'-phosphate:oxygen oxidoreductase (deaminating) | H2O + Oxygen + Pyridoxamine phosphate ⇌ Ammonia + Pyridoxal phosphate + Hydrogen peroxide | system | 1.4.3.5 | CCM_03012 or CCM_04235 | -
R00278: Pyridoxine 5-phosphate:oxygen oxidoreductase | Oxygen + Pyridoxine phosphate ⇌ Pyridoxal phosphate + Hydrogen peroxide | system | 1.4.3.5 | CCM_03012 or CCM_04235 | -
R01710: Pyridoxamine:oxygen oxidoreductase (deaminating) | H2O + Oxygen + Pyridoxamine ⇌ Ammonia + Hydrogen peroxide + Pyridoxal | system | 1.4.3.5 | CCM_03012 or CCM_04235 | -
R01711: pyridoxine:oxygen oxidoreductase (deaminating) | Oxygen + Pyridoxine ⇌ Hydrogen peroxide + Pyridoxal | system | 1.1.3.12, 1.4.3.5 | CCM_03012 or CCM_04235 | -
R01909: ATP:pyridoxine 5'-phosphotransferase | ATP + Pyridoxine ⇌ ADP + Pyridoxine phosphate | system | 2.7.1.35 | CCM_05945 | -
R02493: ATP:pyridoxal 5'-phosphotransferase | ATP + Pyridoxamine ⇌ ADP + Pyridoxamine phosphate | system | 2.7.1.35 | CCM_05945 | -
R05085: O-Phospho-4-hydroxy-L-threonine:2-oxoglutarate aminotransferase | 2-Oxoglutarate + O-Phospho-4-hydroxy-L-threonine ⇌ L-Glutamate + 2-Oxo-3-hydroxy-4-phosphobutanoate | system | 2.6.1.52 | CCM_07814 | -
R05086: O-Phospho-4-hydroxy-L-threonine phospho-lyase (adding water) | H2O + O-Phospho-4-hydroxy-L-threonine → Orthophosphate + 4-Hydroxy-L-threonine | system | 4.2.3.1 | CCM_08537 | -
R07456: D-ribulose 5-phosphate,D-glyceraldehyde 3-phosphate pyridoxal 5'-phosphate-lyase | L-Glutamine + D-Glyceraldehyde 3-phosphate + D-Ribulose 5-phosphate → 3 H2O + Orthophosphate + Pyridoxal phosphate + L-Glutamate | system | 4.3.3.6 | CCM_03579 or CCM_03578 | -
R07406: rxn05116 | 2-Amino-3-oxo-4-phosphonooxybutyrate ⇌ CO2 + 3-Amino-2-oxopropyl phosphate | system | 1.1.1.262 | - | -

Genes: CCM_05945, CCM_03012, CCM_04235, CCM_02321, CCM_07814, CCM_08537, CCM_03579, CCM_03578